1280954.3 (emmamglass/ProbioticsAndWomensHealth): Galactose metabolism
Organism: Hyphomonas polymorpha PS728
6 reactions and 9 genes.
The model file names no subsystems; reactions are grouped by the subsystem or pathway that their identifiers have in BiGG, VMH, KEGG or MetaCyc, so a group may be only a fragment of its pathway.
Gene identifiers with a prefix, such as lrs:PX52LOC_03356, appear to be sequence matches in KEGG and can belong to other species.

reaction | equation | compartment | EC | gene rule | PMID
rxn35560_c: Lactose galactohydrolase | beta-Lactose + H2O <-> beta D-Galactose + ALPHA-D-GLUCOSE | cytosol | 3.2.1.108 | lrs:PX52LOC_03356 or alus:STSP2_02529 | -
rxn33488_c: Sucrose Alpha-Glucohydrolase | H2O + Sucrose <-> D-Fructose + ALPHA-D-GLUCOSE | cytosol | 3.2.1.10, 3.2.1.20, 3.2.1.26 | are:AL755_09910 or hne:HNE_1737 | -
rxn33560_c: Stachyose Fructohydrolase | Stachyose + H2O <-> Manninotriose + D-Fructose | cytosol | 3.2.1.26 | are:AL755_09910 | -
rxn31954_c: Raffinose Fructohydrolase | Melitose + H2O <-> Melibiose + D-Fructose | cytosol | 3.2.1.26 | are:AL755_09910 | -
rxn38829_c: 4-epimerase | UDP-glucose <-> UDP-galactose | cytosol | 5.1.3.2 | noh:G5V57_01460 or grw:FTO74_00360 or mko:MKLM6_0231 or src:M271_02920 | -
rxn02429_c: ATP:2-dehydro-3-deoxy-galactonokinase | 2-Dehydro-3-deoxy-D-galactonate + ATP <-> ADP + H+ + 2-Dehydro-3-deoxy-D-galactonate 6-phosphate | cytosol | 2.7.1.178, 2.7.1.58 | hne:HNE_2003 | -

Genes: lrs:PX52LOC_03356, alus:STSP2_02529, noh:G5V57_01460, grw:FTO74_00360, mko:MKLM6_0231, src:M271_02920, are:AL755_09910, hne:HNE_1737, hne:HNE_2003